Metabolic pathways - Schistocerca gregaria (desert locust) (part 5 of 9)
KEGG pathway sgre01100
Organism: Schistocerca gregaria (desert locust) (Eukaryotes > Animals > Insects > other Insecta)
Genes are placed on KEGG's reference pathway by orthology. The organism may not use every step.

Betaine metabolism, animals, betaine => glycine (module M00974, partly present)
(3) Sarcosine <=> Glycine. Sarcosine + Tetrahydrofolate + Electron-transferring flavoprotein <=> Glycine + 5,10-Methylenetetrahydrofolate + Reduced electron-transferring flavoprotein (R00611, EC 1.5.8.3). Catalysed by sarcosine dehydrogenase: Sardh (126299609).

GPI-anchor remodeling (module M00983, partly present)
(1) C22970 <=> C22971. Reaction R13398. No gene is listed for this step.
(2) C22971 <=> C22963. C22971 + H2O <=> C22963 + Ethanolamine phosphate (R13399, EC 3.1.-.-). Catalysed by ethanolamine phosphate phosphodiesterase: PGAP5 (126271894).
(3) C22963 <=> C22964. C22963 + H2O <=> C22964 + Unsaturated fatty acid (R13394, EC 3.1.1.-). Catalysed by post-GPI attachment to proteins factor 3: PGAP3 (126355212).
(4) C22964 <=> C22965. Reaction R13396. No gene is listed for this step.

Further reactions
* (25R)-3alpha,7alpha,12alpha-Trihydroxy-5beta-cholestan-26-oyl-CoA <=> (25S)-3alpha,7alpha,12alpha-Trihydroxy-5beta-cholestan-26-oyl-CoA (R08734, EC 5.1.99.4). Catalysed by alpha-methylacyl-CoA racemase: Amacr (126336797).
* (25R)-3alpha,7alpha-Dihydroxy-5beta-cholestanoyl-CoA <=> (25S)-3alpha,7alpha-Dihydroxy-5beta-cholestanoyl-CoA (R08739, EC 5.1.99.4). Catalysed by alpha-methylacyl-CoA racemase: Amacr.
* Isofucosterol <=> beta-Sitosterol. Isofucosterol + NADPH + H+ <=> beta-Sitosterol + NADP+ (R07488, EC 1.3.1.-). Catalysed by Delta24-sterol reductase: 126297976.
* 24-Methylenecholesterol <=> Campesterol. 24-Methylenecholesterol + NADPH + H+ <=> Campesterol + NADP+ (R07493, EC 1.3.1.-). Catalysed by Delta24-sterol reductase: 126297976.
* (3S)-Citramalyl-CoA <=> Acetyl-CoA + Pyruvate (R00237, EC 4.1.3.25). Catalysed by (S)-citramalyl-CoA lyase: 126318304, 126342701.
* Zymosterol <=> 5alpha-Cholest-8-en-3beta-ol. Zymosterol + NADPH + H+ <=> 5alpha-Cholest-8-en-3beta-ol + NADP+ (R07498, EC 1.3.1.72). Catalysed by Delta24-sterol reductase: 126297976.
* OPC8-CoA <=> trans-2-Enoyl-OPC8-CoA. OPC8-CoA + FAD <=> trans-2-Enoyl-OPC8-CoA + FADH2 (R07888, EC 1.3.3.6). Catalysed by acyl-CoA oxidase: 126267337, 126268198, 126272745, ACOX1, 126318617, 126345263, 126365841.
* 3-Oxo-OPC8-CoA <=> OPC6-CoA. OPC6-CoA + Acetyl-CoA <=> CoA + 3-Oxo-OPC8-CoA (R07891, EC 2.3.1.16). Catalysed by acetyl-CoA acyltransferase 1: 126325501.
* OPC6-CoA <=> trans-2-Enoyl-OPC6-CoA. OPC6-CoA + FAD <=> trans-2-Enoyl-OPC6-CoA + FADH2 (R07892, EC 1.3.3.6). Catalysed by acyl-CoA oxidase: 126267337, 126268198, 126272745, ACOX1, 126318617, 126345263, 126365841.
* 3-Oxo-OPC6-CoA <=> OPC4-CoA. OPC4-CoA + Acetyl-CoA <=> CoA + 3-Oxo-OPC6-CoA (R07895, EC 2.3.1.16). Catalysed by acetyl-CoA acyltransferase 1: 126325501.
* OPC4-CoA <=> trans-2-Enoyl-OPC4-CoA. OPC4-CoA + FAD <=> trans-2-Enoyl-OPC4-CoA + FADH2 (R07896, EC 1.3.3.6). Catalysed by acyl-CoA oxidase: 126267337, 126268198, 126272745, ACOX1, 126318617, 126345263, 126365841.
* 3-Oxo-OPC4-CoA <=> (+)-7-Isojasmonic acid CoA. (+)-7-Isojasmonic acid CoA + Acetyl-CoA <=> CoA + 3-Oxo-OPC4-CoA (R07899, EC 2.3.1.16). Catalysed by acetyl-CoA acyltransferase 1: 126325501.
* 4-Coumarate <=> p-Coumaroyl-CoA. ATP + 4-Coumarate + CoA <=> AMP + Diphosphate + p-Coumaroyl-CoA (R01616, EC 6.2.1.12). Catalysed by 4-coumarate--CoA ligase: 126291873, 126347783.
* Pyruvate <=> Oxaloacetate. ATP + Pyruvate + HCO3- <=> ADP + Orthophosphate + Oxaloacetate (R00344, EC 6.4.1.1). Catalysed by pyruvate carboxylase: PCB (126292280).
* Citrate <=> Acetyl-CoA. ATP + Citrate + CoA <=> ADP + Orthophosphate + Acetyl-CoA + Oxaloacetate (R00352, EC 2.3.3.8). Catalysed by ATP citrate (pro-S)-lyase: ATPCL (126299402), 126325839, 126325840.
* 2-Oxoglutarate <=> L-Glutamate. L-Glutamate + NADP+ + H2O <=> 2-Oxoglutarate + Ammonia + NADPH + H+ (R00248, EC 1.4.1.3). Catalysed by glutamate dehydrogenase (NAD(P)+): 126272020, Gdh (126277960), 126323252.
* D-Erythrose 4-phosphate + Glycerone phosphate <=> Sedoheptulose 1,7-bisphosphate. Sedoheptulose 1,7-bisphosphate <=> Glycerone phosphate + D-Erythrose 4-phosphate (R01829, EC 4.1.2.13). Catalysed by fructose-bisphosphate aldolase, class I: 126284898, 126285003, 126315341.
* 3-Methyl-2-oxobutanoic acid <=> L-Valine. L-Valine + 2-Oxoglutarate <=> 3-Methyl-2-oxobutanoic acid + L-Glutamate (R01214, EC 2.6.1.42). Catalysed by branched-chain amino acid aminotransferase: Bcat.
* (S)-3-Methyl-2-oxopentanoic acid <=> L-Isoleucine. L-Isoleucine + 2-Oxoglutarate <=> (S)-3-Methyl-2-oxopentanoic acid + L-Glutamate (R02199, EC 2.6.1.42). Catalysed by branched-chain amino acid aminotransferase: Bcat.
* D-Glycerate <=> 2-Phospho-D-glycerate. D-Glycerate + ATP <=> 2-Phospho-D-glycerate + ADP (R08572, EC 2.7.1.165). Catalysed by glycerate 2-kinase: 126278316.
* L-Glutamate <=> L-Glutamyl-tRNA(Glu). tRNA(Glu) + L-Glutamate + ATP <=> L-Glutamyl-tRNA(Glu) + Diphosphate + AMP (R05578, EC 6.1.1.17). Catalysed by glutamyl-tRNA synthetase: 126326029, GluRS-m (126335341); bifunctional glutamyl/prolyl-tRNA synthetase: GluProRS (126347959).
* Malonyl-[acp] methyl ester <=> 3-Ketoglutaryl-[acp] methyl ester. Malonyl-[acp] methyl ester + Malonyl-[acyl-carrier protein] <=> 3-Ketoglutaryl-[acp] methyl ester + CO2 + Acyl-carrier protein (R10115, EC 2.3.1.179). Catalysed by 3-oxoacyl-[acyl-carrier-protein] synthase II: 126314017.
* Glutaryl-[acp] methyl ester <=> 3-Ketopimeloyl-[acp] methyl ester. Glutaryl-[acp] methyl ester + Malonyl-[acyl-carrier protein] <=> 3-Ketopimeloyl-[acp] methyl ester + CO2 + Acyl-carrier protein (R10119, EC 2.3.1.179). Catalysed by 3-oxoacyl-[acyl-carrier-protein] synthase II: 126314017.
* Uridine <=> alpha-D-Ribose 1-phosphate. Uridine + Orthophosphate <=> Uracil + alpha-D-Ribose 1-phosphate (R01876, EC 2.4.2.3). Catalysed by uridine phosphorylase: 126293741, 126315303.
* Riboflavin <=> FMN. ATP + Riboflavin <=> ADP + FMN (R00549, EC 2.7.1.26). Catalysed by riboflavin kinase: Rfk (126329088).
* FMN <=> FAD. ATP + FMN <=> Diphosphate + FAD (R00161, EC 2.7.7.2). Catalysed by FAD synthetase: 126354662, 126358186.
* 1-Phosphatidyl-D-myo-inositol <=> (GlcNAc)1 (Ino-P)1. UDP-N-acetyl-D-glucosamine + 1-Phosphatidyl-D-myo-inositol <=> UDP + G00143 (R05916, EC 2.4.1.198). Catalysed by phosphatidylinositol N-acetylglucosaminyltransferase subunit A: 126295336, 126314407; phosphatidylinositol N-acetylglucosaminyltransferase subunit C: PIG-C (126366016); phosphatidylinositol N-acetylglucosaminyltransferase subunit P: PIG-P (126295282).
* (GlcNAc)1 (Ino-P)1 <=> (GlcN)1 (Ino-P)1. G00143 + H2O <=> G00144 + Acetate (R05917, EC 3.5.1.89). Catalysed by N-acetylglucosaminylphosphatidylinositol deacetylase: 126284050.
* (GlcN)1 (Ino(acyl)-P)1 (Man)2 <=> (GlcN)1 (Ino(acyl)-P)1 (Man)2 (EtN)1 (P)1. G13128 + Phosphatidylethanolamine <=> G00148 + 1,2-Diacyl-sn-glycerol (R12351, EC 2.7.-.-). Catalysed by GPI ethanolamine phosphate transferase 1: PIG-N (126272171).
* (GlcN)1 (Ino(acyl)-P)1 (Man)2 (EtN)1 (P)1 <=> (GlcN)1 (Ino(acyl)-P)1 (Man)3 (EtN)1 (P)1. Dolichyl phosphate D-mannose + G00148 <=> Dolichyl phosphate + G00149 (R05922, EC 2.4.1.-). Catalysed by GPI mannosyltransferase 3: PIG-B (126273626).
* 5-Methoxy-2-methyl-3-(all-trans-polyprenyl)benzene-1,4-diol <=> 3-Demethylubiquinol. 5-Methoxy-2-methyl-3-(all-trans-polyprenyl)benzene-1,4-diol + Reduced acceptor + Oxygen <=> 3-Demethylubiquinol + Acceptor + H2O (R12067, EC 1.14.99.60). Catalysed by 3-demethoxyubiquinol 3-hydroxylase: Coq7.
* L-Cystathionine <=> L-Homocysteine. L-Cystathionine + H2O <=> L-Homocysteine + Ammonia + Pyruvate (R01286, EC 4.4.1.13). Catalysed by kynurenine---oxoglutarate transaminase / cysteine-S-conjugate beta-lyase / glutamine---phenylpyruvate transaminase: Kyat (126299105).
* Cob(II)yrinate a,c diamide <=> Adenosyl cobyrinate a,c diamide. 2 ATP + 2 Cob(II)yrinate a,c diamide + [Reduced NADPH---hemoprotein reductase] <=> 2 Triphosphate + 2 Adenosyl cobyrinate a,c diamide + [Oxidized NADPH---hemoprotein reductase] (R12184, EC 2.5.1.17). Catalysed by cob(I)alamin adenosyltransferase: 126349650.
* (GlcNAc)3 (Man)5 (Asn)1 <=> (GlcNAc)3 (Man)3 (Asn)1. G00013 + 2 H2O <=> G00014 + 2 alpha-D-Mannose (R05984, EC 3.2.1.114). Catalysed by alpha-mannosidase II: alpha-Man-IIa (126340516).
* (GlcNAc)3 (Man)3 (Asn)1 <=> (GlcNAc)4 (Man)3 (Asn)1. UDP-N-acetyl-D-glucosamine + G00014 <=> UDP + G00015 (R05985, EC 2.4.1.143). Catalysed by alpha-1,6-mannosyl-glycoprotein beta-1,2-N-acetylglucosaminyltransferase: Mgat2 (126268149).
* (GlcNAc)4 (Man)3 (Asn)1 <=> (GlcNAc)5 (Man)3 (Asn)1. UDP-N-acetyl-D-glucosamine + G00015 <=> UDP + G00020 (R05987, EC 2.4.1.145). Catalysed by alpha-1,3-mannosylglycoprotein beta-1,4-N-acetylglucosaminyltransferase A/B: Mgat4a (126266596).
* (GlcNAc)4 (Man)3 (Asn)1 <=> Core fucose. GDP-L-fucose + G00015 <=> GDP + Core fucose (R05988, EC 2.4.1.68). Catalysed by glycoprotein 6-alpha-L-fucosyltransferase: 126291845.
* 5-Carboxy-2-pentenoyl-CoA <=> (3S)-3-Hydroxyadipyl-CoA. 5-Carboxy-2-pentenoyl-CoA + H2O <=> (3S)-3-Hydroxyadipyl-CoA (R06942, EC 4.2.1.17). Catalysed by enoyl-CoA hydratase: 126322552, 126334549, 126334550, 126336251; enoyl-CoA hydratase / long-chain 3-hydroxyacyl-CoA dehydrogenase: Mtpalpha.
* (3S)-3-Hydroxyadipyl-CoA <=> 3-Oxoadipyl-CoA. (3S)-3-Hydroxyadipyl-CoA + NAD+ <=> 3-Oxoadipyl-CoA + NADH + H+ (R06941, EC 1.1.1.157, 1.1.1.35). Catalysed by 3-hydroxyacyl-CoA dehydrogenase: 126322690; 3-hydroxybutyryl-CoA dehydrogenase: 126313366.
* 2-Methylcitrate <=> (Z)-But-2-ene-1,2,3-tricarboxylate. 2-Methylcitrate <=> (Z)-But-2-ene-1,2,3-tricarboxylate + H2O (R04424, EC 4.2.1.79). Catalysed by 2-methylcitrate dehydratase: 126323268.
* Oxaloacetate <=> L-Aspartate. L-Aspartate + 2-Oxoglutarate <=> Oxaloacetate + L-Glutamate (R00355, EC 2.6.1.1). Catalysed by aspartate aminotransferase, cytoplasmic: 126311233, 126354089, 126354736, 126354737, 126354849, 126355781, Got1; aspartate aminotransferase, mitochondrial: Got2, 126319940.
* Pyruvate <=> L-Alanine. L-Alanine + 2-Oxoglutarate <=> Pyruvate + L-Glutamate (R00258, EC 2.6.1.2). Catalysed by alanine transaminase: 126330815, 126355139, 126356003, 126356367.
* 7,8-Dihydroneopterin 3'-triphosphate <=> 6-Carboxy-5,6,7,8-tetrahydropterin. 7,8-Dihydroneopterin 3'-triphosphate + H2O <=> 6-Carboxy-5,6,7,8-tetrahydropterin + Acetaldehyde + Triphosphate (R09959, EC 4.1.2.50). Catalysed by 6-pyruvoyltetrahydropterin/6-carboxytetrahydropterin synthase: purple (126271848), 126323730.
* Phosphoenolpyruvate + D-Erythrose 4-phosphate <=> 2-Dehydro-3-deoxy-D-arabino-heptonate 7-phosphate. Phosphoenolpyruvate + D-Erythrose 4-phosphate + H2O <=> 2-Dehydro-3-deoxy-D-arabino-heptonate 7-phosphate + Orthophosphate (R01826, EC 2.5.1.54). Catalysed by 3-deoxy-7-phosphoheptulonate synthase: 126313399.
* 5-O-(1-Carboxyvinyl)-3-phosphoshikimate <=> Chorismate. 5-O-(1-Carboxyvinyl)-3-phosphoshikimate <=> Chorismate + Orthophosphate (R01714, EC 4.2.3.5). Catalysed by chorismate synthase: 126313361.
* Acetate <=> Acetyl-CoA. ATP + Acetate + CoA <=> AMP + Diphosphate + Acetyl-CoA (R00235, EC 6.2.1.1). Catalysed by acetyl-CoA synthetase: 126320755, AcCoAS (126365769).
* L-Gulonate <=> L-Gulono-1,4-lactone. L-Gulono-1,4-lactone + H2O <=> L-Gulonate (R02933, EC 3.1.1.17). Catalysed by gluconolactonase: 126298174, 126298210, 126298212, 126298213, 126298214.
* 2-Oxo-3-hydroxy-4-phosphobutanoate <=> O-Phospho-4-hydroxy-L-threonine. O-Phospho-4-hydroxy-L-threonine + 2-Oxoglutarate <=> 2-Oxo-3-hydroxy-4-phosphobutanoate + L-Glutamate (R05085, EC 2.6.1.52). Catalysed by phosphoserine aminotransferase: 126293368.
* Pyridoxine phosphate <=> Pyridoxal phosphate. Pyridoxine phosphate + Oxygen <=> Hydrogen peroxide + Pyridoxal phosphate (R00278, EC 1.4.3.5). Catalysed by pyridoxamine 5'-phosphate oxidase: 126353903.
* Phosphoenolpyruvate <=> 3-Phosphonopyruvate (R00661, EC 5.4.2.9). Catalysed by phosphoenolpyruvate phosphomutase: 126354574.
* 3-Phosphonopyruvate <=> Phosphonoacetaldehyde. 3-Phosphonopyruvate <=> Phosphonoacetaldehyde + CO2 (R04053, EC 4.1.1.82). Catalysed by phosphonopyruvate decarboxylase: 126298672.
* Thiamin monophosphate <=> Thiamine. Thiamin monophosphate + H2O <=> Thiamine + Orthophosphate (R02135, EC 3.1.3.1, 3.1.3.2). Catalysed by alkaline phosphatase: 126298944, 126299100, 126331446, 126354254, 126354307, 126354983; low molecular weight phosphotyrosine protein phosphatase: 126354573.
* Thiamine <=> Thiamin diphosphate. ATP + Thiamine <=> AMP + Thiamin diphosphate (R00619, EC 2.7.6.2). Catalysed by thiamine pyrophosphokinase: 126336316.
* L-Tryptophan <=> Tryptamine. L-Tryptophan <=> Tryptamine + CO2 (R00685, EC 4.1.1.105, 4.1.1.28). Catalysed by aromatic-L-amino-acid/L-tryptophan decarboxylase: 126271954, 126271955.
* [Protein]-L-serine + UDP-N-acetyl-D-galactosamine <=> Tn antigen. UDP-N-acetyl-D-galactosamine + [Protein]-L-serine <=> UDP + Tn antigen (R05907, EC 2.4.1.41). Catalysed by polypeptide N-acetylgalactosaminyltransferase: Pgant2 (126278177), Pgant7 (126279071), Pgant35A (126279085), Pgant6 (126281268), 126298822, 126335288, 126335291, Pgant9 (126354517).
* Tn antigen <=> Thomsen-Friedenreich antigen. UDP-D-galactose + Tn antigen <=> UDP + Thomsen-Friedenreich antigen (R05908, EC 2.4.1.122). Catalysed by glycoprotein-N-acetylgalactosamine 3-beta-galactosyltransferase: 126354265.
* (S)-Malate <=> Glyoxylate. (S)-Malate + CoA <=> Acetyl-CoA + H2O + Glyoxylate (R00472, EC 2.3.3.9). Catalysed by malate synthase: 126318308.
* L-Threonine <=> 2-Oxobutanoate. L-Threonine <=> 2-Oxobutanoate + Ammonia (R00996, EC 4.3.1.19). Catalysed by threonine dehydratase: 126298221; L-serine/L-threonine ammonia-lyase: 126266599.
* L-Cystathionine <=> L-Cysteine. L-Cystathionine + H2O <=> L-Cysteine + Ammonia + 2-Oxobutanoate (R01001, EC 4.4.1.1). Catalysed by cystathionine gamma-lyase: Cth (126299553), 126328062.
* 7,8-Dihydroneopterin 3'-triphosphate <=> 6-Pyruvoyltetrahydropterin. 7,8-Dihydroneopterin 3'-triphosphate <=> 6-Pyruvoyltetrahydropterin + Triphosphate (R04286, EC 4.2.3.12). Catalysed by 6-pyruvoyltetrahydropterin/6-carboxytetrahydropterin synthase: purple, 126323730.
* N-Acetyl-D-mannosamine 6-phosphate <=> N-Acetylneuraminate 9-phosphate. N-Acetylneuraminate 9-phosphate + Orthophosphate <=> N-Acetyl-D-mannosamine 6-phosphate + Phosphoenolpyruvate + H2O (R04435, EC 2.5.1.56, 2.5.1.57). Catalysed by sialic acid synthase: NANS (126267101).
* L-Tyrosine <=> Tyramine. L-Tyrosine <=> Tyramine + CO2 (R00736, EC 4.1.1.28). Catalysed by aromatic-L-amino-acid/L-tryptophan decarboxylase: 126271954, 126271955.
* (2R)-3-Sulfolactate <=> 3-Sulfopyruvate. (2R)-3-Sulfolactate + NAD+ <=> 3-Sulfopyruvate + NADH + H+ (R07136, EC 1.1.1.37). Catalysed by malate dehydrogenase: 126315362; malate dehydrogenase: Mdh1, 126304666, 126319849; malate dehydrogenase: Mdh2.
* N-Acetylornithine <=> L-Ornithine. N-Acetylornithine + H2O <=> Acetate + L-Ornithine (R00669, EC 3.5.1.14). Catalysed by aminoacylase: 126278226, 126278227, 126298104.
* L-Aspartate <=> beta-Alanine. L-Aspartate <=> beta-Alanine + CO2 (R00489, EC 4.1.1.11, 4.1.1.15). Catalysed by glutamate decarboxylase: Gad1; sulfinoalanine decarboxylase / aspartate 1-decarboxylase: 126268126, 126348887, black (126354995).
* (GalNAc)2 (GlcA)1 (LIdoA)1 (S)3 <=> (GalNAc)2 (GlcA)1 (LIdoA)1 (S)2. G13041 + H2O <=> G13042 + Sulfate (R07821, EC 3.1.6.13). Catalysed by iduronate 2-sulfatase: Ids.
* (GalNAc)2 (GlcA)1 (S)2 <=> (GalNAc)2 (GlcA)1 (S)1. G12336 + H2O <=> G13043 + Sulfate (R07823, EC 3.1.6.12). Catalysed by arylsulfatase B: 126284308, 126284309, 126284387, 126284813, 126354453, 126354538, 126354584, 126354716, 126354978, 126355029, 126355273, 126355274, 126355279, 126355280, 126355281, 126355282, 126355283, 126355753, 126355766, 126355866, 126355932, 126355953, 126356025, 126356026.
* L-Serine <=> Pyruvate. L-Serine <=> Pyruvate + Ammonia (R00220, EC 4.3.1.17, 4.3.1.19). Catalysed by threonine dehydratase: 126298221; L-serine/L-threonine ammonia-lyase: 126266599.
* 3-Aminopropanal <=> beta-Alanine. 3-Aminopropanal + NAD+ + H2O <=> beta-Alanine + NADH + H+ (R00904, EC 1.2.1.3, 1.2.1.5). Catalysed by aldehyde dehydrogenase (NAD+): Aldh, 126282043, 126282050; aldehyde dehydrogenase (NAD(P)+): 126272812, Aldh-III (126273088); aldehyde dehydrogenase family 9 member A1: 126364944; aldehyde dehydrogenase family 7 member A1: 126266840, 126350022.
* N-Acetyl-alpha-D-galactosamine 1-phosphate <=> UDP-N-acetyl-D-galactosamine. UTP + N-Acetyl-alpha-D-galactosamine 1-phosphate <=> Diphosphate + UDP-N-acetyl-D-galactosamine (R10183, EC 2.7.7.83). Catalysed by UDP-N-acetylglucosamine/UDP-N-acetylgalactosamine diphosphorylase: 126284970, mmy, 126325821.
* (S)-Malate <=> Pyruvate + CO2. (S)-Malate + NADP+ <=> Pyruvate + CO2 + NADPH + H+ (R00216, EC 1.1.1.40). Catalysed by malate dehydrogenase (oxaloacetate-decarboxylating)(NADP+): 126336122, 126336866, Men-b (126336867).
* Sulfate <=> Adenylyl sulfate. ATP + Sulfate <=> Diphosphate + Adenylyl sulfate (R00529, EC 2.7.7.4). Catalysed by 3'-phosphoadenosine 5'-phosphosulfate synthase: Papss (126284242).
* Adenylyl sulfate <=> 3'-Phosphoadenylyl sulfate. ATP + Adenylyl sulfate <=> ADP + 3'-Phosphoadenylyl sulfate (R00509, EC 2.7.1.25). Catalysed by 3'-phosphoadenosine 5'-phosphosulfate synthase: Papss.
* 2,5-Dioxopentanoate <=> 2-Oxoglutarate. 2,5-Dioxopentanoate + NADP+ + H2O <=> 2-Oxoglutarate + NADPH + H+ (R00264, EC 1.2.1.3). Catalysed by aldehyde dehydrogenase (NAD+): Aldh, 126282043, 126282050.
* Phenylpyruvate <=> L-Phenylalanine. L-Phenylalanine + 2-Oxoglutarate <=> Phenylpyruvate + L-Glutamate (R00694, EC 2.6.1.1, 2.6.1.5). Catalysed by tyrosine aminotransferase: Tat; aspartate aminotransferase, cytoplasmic: 126311233, 126354089, 126354736, 126354737, 126354849, 126355781, Got1; aspartate aminotransferase, mitochondrial: Got2, 126319940.
* 1-Acylglycerol <=> Glycerol. 1-Acylglycerol + H2O <=> Glycerol + Fatty acid (R01351, EC 3.1.1.23). Catalysed by abhydrolase domain-containing protein 16A: 126365921.
* L-Glutamate 5-semialdehyde <=> L-Glutamate. L-Glutamate 5-semialdehyde + NADP+ + H2O <=> L-Glutamate + NADPH + H+ (R13148, EC 1.2.1.88). Catalysed by 1-pyrroline-5-carboxylate dehydrogenase: P5CDh1 (126299043), 126316722.
* D-Mannose 6-phosphate <=> 3-Deoxy-D-glycero-D-galacto-non-2-ulopyranosonate 9-phosphate. Phosphoenolpyruvate + D-Mannose 6-phosphate + H2O <=> 3-Deoxy-D-glycero-D-galacto-non-2-ulopyranosonate 9-phosphate + Orthophosphate (R11439, EC 2.5.1.132). Catalysed by sialic acid synthase: NANS.
* UDP-glucuronate <=> UDP-D-xylose. UDP-glucuronate <=> UDP-D-xylose + CO2 (R01384, EC 4.1.1.35). Catalysed by UDP-glucuronate decarboxylase: 126334565.
* myo-Inositol <=> D-Glucuronate. myo-Inositol + Oxygen <=> D-Glucuronate + H2O (R01184, EC 1.13.99.1). Catalysed by inositol oxygenase: 126277892, 126277893, 126277894, 126277895, 126277896, 126277897, 126277898.
* N-Acetyl-D-glucosamine <=> N-Acetyl-D-glucosamine 6-phosphate. ATP + N-Acetyl-D-glucosamine <=> ADP + N-Acetyl-D-glucosamine 6-phosphate (R01201, EC 2.7.1.59). Catalysed by N-acetylglucosamine kinase: 126356176.
* N-Acylsphingosine <=> Glucosylceramide. UDP-glucose + N-Acylsphingosine <=> UDP + Glucosylceramide (R01497, EC 2.4.1.80). Catalysed by ceramide glucosyltransferase: GlcT (126298470).
* Betaine aldehyde <=> Betaine. Betaine aldehyde + NAD+ + H2O <=> Betaine + NADH + 2 H+ (R02565, EC 1.2.1.8). Catalysed by aldehyde dehydrogenase family 7 member A1: 126266840, 126350022.
* Betaine aldehyde <=> Betaine. Betaine aldehyde + NADP+ + H2O <=> Betaine + NADPH + 2 H+ (R02566, EC 1.2.1.8). Catalysed by aldehyde dehydrogenase family 7 member A1: 126266840, 126350022.
* Lactosylceramide <=> Globotriaosylceramide. UDP-D-galactose + Lactosylceramide <=> UDP + Globotriaosylceramide (R05960, EC 2.4.1.228). Catalysed by lactosylceramide 4-alpha-galactosyltransferase: 126337023.
* Lc3Cer <=> Lc4Cer. UDP-D-galactose + Lc3Cer <=> UDP + Lc4Cer (R06006, EC 2.4.1.86). Catalysed by beta-1,3-galactosyltransferase 1: 126297804.
* Hexadecanoic acid <=> Palmitoyl-CoA. ATP + Hexadecanoic acid + CoA <=> AMP + Palmitoyl-CoA + Diphosphate (R01280, EC 6.2.1.3). Catalysed by long-chain-fatty-acid---CoA ligase: 126336758, Acsl (126336813); long-chain-fatty-acid---CoA ligase: bgm (126272286).
* Ubiquinone + NADH + H+ => Ubiquinol + NAD+. Ubiquinone + NADH + H+ + 4 H+ <=> Ubiquinol + NAD+ + 4 H+ (R11945, EC 7.1.1.2). Catalysed by NADH-ubiquinone oxidoreductase chain 1: ND1 (73491817); NADH-ubiquinone oxidoreductase chain 2: ND2 (73491788); NADH-ubiquinone oxidoreductase chain 3: ND3 (73491801); NADH-ubiquinone oxidoreductase chain 4: ND4 (73491810); NADH-ubiquinone oxidoreductase chain 4L: ND4L (73491811); NADH-ubiquinone oxidoreductase chain 5: ND5 (73491808); NADH-ubiquinone oxidoreductase chain 6: ND6 (73491814); NADH dehydrogenase (ubiquinone) Fe-S protein 1: ND-75 (126336371); NADH dehydrogenase (ubiquinone) Fe-S protein 2: 126284098, 126284099; NADH dehydrogenase (ubiquinone) Fe-S protein 3: 126268228; NADH dehydrogenase (ubiquinone) Fe-S protein 7: 126272016; NADH dehydrogenase (ubiquinone) Fe-S protein 8: ND-23 (126284638); NADH dehydrogenase (ubiquinone) flavoprotein 1: ND-51 (126335422); NADH dehydrogenase (ubiquinone) flavoprotein 2: ND-24 (126355170).
* Ubiquinone + Succinate <=> Ubiquinol + Fumarate (R13223, EC 1.3.5.1). Catalysed by succinate dehydrogenase (ubiquinone) flavoprotein subunit: SdhA, 126325852; succinate dehydrogenase (ubiquinone) iron-sulfur subunit: SdhB, 126278771, 126328063.
* D-Ribose 5-phosphate <=> 5-Phospho-alpha-D-ribose 1-diphosphate. ATP + D-Ribose 5-phosphate <=> AMP + 5-Phospho-alpha-D-ribose 1-diphosphate (R01049, EC 2.7.6.1). Catalysed by ribose-phosphate pyrophosphokinase: Prps (126267050), 126319877, 126329588, 126329589.
* (Glc)3 (GlcNAc)2 (Man)9 (PP-Dol)1 + Protein asparagine <=> Dolichyl diphosphate + (Glc)3 (GlcNAc)2 (Man)9 (Asn)1. Protein asparagine + G00008 <=> Dolichyl diphosphate + G00009 (R05976, EC 2.4.99.18). Catalysed by dolichyl-diphosphooligosaccharide---protein glycosyltransferase: 126319906, Stt3A (126334556), Stt3B (126343623); dolichyl-diphosphooligosaccharide---protein glycosyltransferase subunit 1 (ribophorin I): 126299083; dolichyl-diphosphooligosaccharide---protein glycosyltransferase subunit 2 (ribophorin II): OstDelta (126336942); dolichyl-diphosphooligosaccharide---protein glycosyltransferase subunit DAD1/OST2: Dad1 (126272567); dolichyl-diphosphooligosaccharide---protein glycosyltransferase subunit DDOST/WBP1: Ost48 (126279059).
* ADP + Orthophosphate <=> ATP + H2O. ATP + H2O <=> ADP + Orthophosphate (R00086, EC 3.6.1.15). Catalysed by nucleoside-triphosphatase: 126267465.
* Malonyl-[acyl-carrier protein] + Hexadecanoyl-[acp] <=> 3-Oxostearoyl-[acp]. Hexadecanoyl-[acp] + Malonyl-[acyl-carrier protein] <=> 3-Oxostearoyl-[acp] + Acyl-carrier protein + CO2 (R07762, EC 2.3.1.179, 2.3.1.199). Catalysed by 3-oxoacyl-[acyl-carrier-protein] synthase II: 126314017; elongation of very long chain fatty acids protein 6: Baldspot (126284002).
* Tetradecanoyl-[acp] <=> Tetradecanoic acid. Tetradecanoyl-[acp] + H2O <=> Acyl-carrier protein + Tetradecanoic acid (R08159, EC 3.1.2.14). Catalysed by fatty acid synthase, animal type: FASN1.
* Hexadecanoyl-[acp] <=> Hexadecanoic acid. Hexadecanoyl-[acp] + H2O <=> Acyl-carrier protein + Hexadecanoic acid (R01706, EC 2.3.1.85). Catalysed by fatty acid synthase, animal type: FASN1.
* Hexadecanoic acid <=> Palmitoyl-CoA. Palmitoyl-CoA + H2O <=> CoA + Hexadecanoic acid (R01274, EC 3.1.2.22). Catalysed by palmitoyl-protein thioesterase: Ppt2 (126272074), Ppt1 (126354784).
* Palmitoyl-CoA + Retinol <=> CoA + Retinyl palmitate (R02367, EC 2.3.1.76). Catalysed by diacylglycerol O-acyltransferase 1: mdy.
* Retinol <=> Retinal. Retinol + NAD+ <=> Retinal + NADH + H+ (R02124, EC 1.1.1.1, 1.1.1.105). Catalysed by S-(hydroxymethyl)glutathione dehydrogenase / alcohol dehydrogenase: Fdh (126281954), 126319950; all-trans-retinol dehydrogenase (NAD+): 126278095, 126304725.
* Retinal <=> Retinoate. Retinal + NAD+ + H2O <=> Retinoate + NADH + H+ (R02123, EC 1.2.1.36). Catalysed by retinal dehydrogenase: 126267290, 126281049, 126365833, 126365834.
* Links Retinol and Retinyl ester. Acyl-CoA + Retinol <=> CoA + Retinyl ester (R02366, EC 2.3.1.76). Catalysed by diacylglycerol O-acyltransferase 1: mdy.
* 11-cis-Retinol <=> 11-cis-Retinyl palmitate. Palmitoyl-CoA + 11-cis-Retinol <=> CoA + 11-cis-Retinyl palmitate (R08381, EC 2.3.1.76). Catalysed by diacylglycerol O-acyltransferase 1: mdy.
* Retinol <=> Retinal. Retinol + NADP+ <=> Retinal + NADPH + H+ (R08379, EC 1.1.1.300). Catalysed by dehydrogenase/reductase SDR family member 4: Dhrs4 (126356318); retinol dehydrogenase 12: 126298000, 126299404, 126365877, 126365891.
* Acetyl-CoA <=> Malonyl-CoA. Malonyl-CoA <=> Acetyl-CoA + CO2 (R00233, EC 4.1.1.9). Catalysed by malonyl-CoA decarboxylase: 126299387.
* Malonyl-CoA <=> Very-long-chain 3-oxoacyl-CoA. Very-long-chain acyl-CoA + Malonyl-CoA <=> Very-long-chain 3-oxoacyl-CoA + CO2 + CoA (R10825, EC 2.3.1.199). Catalysed by elongation of very long chain fatty acids protein 6: Baldspot; elongation of very long chain fatty acids protein 4: 126281230; elongation of very long chain fatty acids protein 7: 126297673, 126298001, 126298530, 126299408.
* Acetoacetyl-CoA <=> Acetoacetate. Succinyl-CoA + Acetoacetate <=> Succinate + Acetoacetyl-CoA (R00410, EC 2.8.3.5). Catalysed by 3-oxoacid CoA-transferase: SCOT (126299549).
* Acetoacetyl-CoA <=> (S)-3-Hydroxybutanoyl-CoA. (S)-3-Hydroxybutanoyl-CoA + NADP+ <=> Acetoacetyl-CoA + NADPH + H+ (R01976, EC 1.1.1.157). Catalysed by 3-hydroxybutyryl-CoA dehydrogenase: 126313366.
* Cholesterol <=> 7-Dehydrocholesterol. Cholesterol + Oxygen + NADH + H+ <=> 7-Dehydrocholesterol + NAD+ + 2 H2O (R11007, EC 1.14.19.21). Catalysed by cholesterol 7-desaturase: nvd (126365945).
* Cholesterol <=> 7-Dehydrocholesterol. Cholesterol + Oxygen + NADPH + H+ <=> 7-Dehydrocholesterol + NADP+ + 2 H2O (R11008, EC 1.14.19.21). Catalysed by cholesterol 7-desaturase: nvd.
* 24-Methylenecholesterol <=> 24-epi-Campesterol. 24-Methylenecholesterol + NADPH + H+ <=> 24-epi-Campesterol + NADP+ (R11096, EC 1.3.1.-). Catalysed by Delta24-sterol reductase: 126297976.
* Carnosine <=> beta-Alanyl-N(pi)-methyl-L-histidine. S-Adenosyl-L-methionine + Carnosine <=> S-Adenosyl-L-homocysteine + beta-Alanyl-N(pi)-methyl-L-histidine (R02144, EC 2.1.1.22). Catalysed by carnosine N-methyltransferase: 126299438.
* beta-Alanine <=> Carnosine. Carnosine + H2O <=> beta-Alanine + L-Histidine (R01166, EC 3.4.13.18). Catalysed by cytosolic nonspecific dipeptidase: Cndp2 (126267504).
* 3-Oxopropanoate <=> beta-Alanine. beta-Alanine + 2-Oxoglutarate <=> 3-Oxopropanoate + L-Glutamate (R00908, EC 2.6.1.19). Catalysed by 4-aminobutyrate aminotransferase / (S)-3-amino-2-methylpropionate transaminase: Gabat.
* Propanoyl-CoA <=> (S)-Methylmalonyl-CoA. (S)-Methylmalonyl-CoA <=> Propanoyl-CoA + CO2 (R00923, EC 4.1.1.-). Catalysed by ethylmalonyl-CoA/methylmalonyl-CoA decarboxylase: 126278196.
* Methylmalonate <=> (R)-Methylmalonyl-CoA. Methylmalonate + CoA + ATP <=> (R)-Methylmalonyl-CoA + AMP + Diphosphate (R03383, EC 6.2.1.-). Catalysed by malonyl-CoA/methylmalonyl-CoA synthetase: Acsf3 (126277937).
* Propanoyl-CoA <=> 2-Methylacetoacetyl-CoA. Propanoyl-CoA + Acetyl-CoA <=> CoA + 2-Methylacetoacetyl-CoA (R00927, EC 2.3.1.16). Catalysed by acetyl-CoA acyltransferase 2: 126267292, 126267314; acetyl-CoA acyltransferase: Mtpbeta; acetyl-CoA acyltransferase 1: 126325501.
* Propanoyl-CoA <=> Enzyme N6-(S-propyldihydrolipoyl)lysine. Propanoyl-CoA + Enzyme N6-(dihydrolipoyl)lysine <=> CoA + Enzyme N6-(S-propyldihydrolipoyl)lysine (R10998, EC 2.3.1.168). Catalysed by 2-oxoisovalerate dehydrogenase E2 component (dihydrolipoyl transacylase): Dbct.
* L-Glutamate <=> L-Glutamine. L-Glutamine + H2O <=> L-Glutamate + Ammonia (R00256, EC 3.5.1.2, 6.3.5.5). Catalysed by glutaminase: 126335878, GLS (126355378); carbamoyl-phosphate synthase / aspartate carbamoyltransferase / dihydroorotase: 126318424, rudimentary.
* 2-Oxoglutaramate <=> 2-Oxoglutarate. 2-Oxoglutaramate + H2O <=> 2-Oxoglutarate + Ammonia (R00269, EC 3.5.1.3). Catalysed by omega-amidase: 126298866.
* 2-Oxoglutarate <=> L-Glutamate. 2 L-Glutamate + NAD+ <=> L-Glutamine + 2-Oxoglutarate + NADH + H+ (R00093, EC 1.4.1.14). Catalysed by glutamate synthase (NADH): 126284988.
* L-Glutamate <=> (S)-1-Pyrroline-5-carboxylate. (S)-1-Pyrroline-5-carboxylate + NAD+ + 2 H2O <=> L-Glutamate + NADH + H+ (R00707, EC 1.2.1.88). Catalysed by 1-pyrroline-5-carboxylate dehydrogenase: P5CDh1, 126316722.
* 2-Oxoglutarate <=> L-Glutamate. L-Glutamate + NAD+ + H2O <=> 2-Oxoglutarate + Ammonia + NADH + H+ (R00243, EC 1.4.1.3). Catalysed by glutamate dehydrogenase (NAD(P)+): 126272020, Gdh, 126323252.
* Glycine + 2-Oxoglutarate <=> Glyoxylate + L-Glutamate. Glycine + H2O + Oxygen <=> Glyoxylate + Ammonia + Hydrogen peroxide (R00366, EC 1.4.3.3). Catalysed by D-amino-acid oxidase: Daao2 (126281672).
* Glyoxylate <=> Glycolate. Glycolate + NADP+ <=> Glyoxylate + NADPH + H+ (R00465, EC 1.1.1.79). Catalysed by glyoxylate/hydroxypyruvate reductase: 126335274.
* Glyoxylate <=> (4R)-4-Hydroxy-2-oxoglutarate. (4R)-4-Hydroxy-2-oxoglutarate <=> Pyruvate + Glyoxylate (R00471, EC 4.1.3.16). Catalysed by 4-hydroxy-2-oxoglutarate aldolase: 126355053.
* (4R)-4-Hydroxy-2-oxoglutarate <=> L-erythro-4-Hydroxyglutamate. L-erythro-4-Hydroxyglutamate + 2-Oxoglutarate <=> (4R)-4-Hydroxy-2-oxoglutarate + L-Glutamate (R05052, EC 2.6.1.1). Catalysed by aspartate aminotransferase, cytoplasmic: 126311233, 126354089, 126354736, 126354737, 126354849, 126355781, Got1; aspartate aminotransferase, mitochondrial: Got2, 126319940.
* L-erythro-4-Hydroxyglutamate <=> L-1-Pyrroline-3-hydroxy-5-carboxylate. L-1-Pyrroline-3-hydroxy-5-carboxylate + NAD+ + 2 H2O <=> L-erythro-4-Hydroxyglutamate + NADH + H+ (R04444, EC 1.2.1.88). Catalysed by 1-pyrroline-5-carboxylate dehydrogenase: P5CDh1, 126316722.
* L-erythro-4-Hydroxyglutamate <=> L-1-Pyrroline-3-hydroxy-5-carboxylate. L-1-Pyrroline-3-hydroxy-5-carboxylate + NADP+ + 2 H2O <=> L-erythro-4-Hydroxyglutamate + NADPH + H+ (R04445, EC 1.2.1.88). Catalysed by 1-pyrroline-5-carboxylate dehydrogenase: P5CDh1, 126316722.
* L-erythro-4-Hydroxyglutamate <=> L-4-Hydroxyglutamate semialdehyde. L-erythro-4-Hydroxyglutamate + NADH + H+ <=> L-4-Hydroxyglutamate semialdehyde + NAD+ + H2O (R05051, EC 1.2.1.88). Catalysed by 1-pyrroline-5-carboxylate dehydrogenase: P5CDh1, 126316722.
* L-Serine + Glyoxylate <=> Glycine + Hydroxypyruvate. L-Serine + Pyruvate <=> Hydroxypyruvate + L-Alanine (R00585, EC 2.6.1.51). Catalysed by alanine-glyoxylate transaminase / serine-glyoxylate transaminase / serine-pyruvate transaminase: 126353750, 126355828, 126355964.
* Pyridoxine <=> Pyridoxine phosphate. ATP + Pyridoxine <=> ADP + Pyridoxine phosphate (R01909, EC 2.7.1.35). Catalysed by pyridoxine kinase: 126285021, 126318293.
* Pyridoxine <=> Pyridoxine phosphate. Pyridoxine + Orthophosphate <=> Pyridoxine phosphate + H2O (R01911, EC 3.1.3.74). Catalysed by pyridoxal phosphate phosphatase PHOSPHO2: 126342199.
* Hydroxypyruvate <=> 2-Hydroxy-3-oxopropanoate (R01394, EC 5.3.1.22). Catalysed by hydroxypyruvate isomerase: Gip (126297699).
